One subsystem of KBase model GCF_000026325.1, a genome-scale metabolic model of Escherichia coli UMN026: 8 reactions and 7 genes.
The model file names no subsystems; reactions are grouped by the subsystem or pathway that their identifiers have in BiGG, VMH, KEGG or MetaCyc, so a group may be only a fragment of its pathway.

reaction | equation | compartment | EC | gene rule | PMID
(2S,3S)-3-hydroxy-2-methylbutanoyl-CoA:NAD+ oxidoreductase | NAD + 2-methyl-3-hydroxy-butyryl-CoA <-> NADH + H+ + 2-Methylacetoacetyl-CoA | cytosol | 1.1.1.178, 1.1.1.35 | ECUMN_2680 and ECUMN_4370 | -
acetyl-CoA:propanoyl-CoA 2-C-acetyltransferase | Acetyl-CoA + Propionyl-CoA <-> CoA + 2-Methylacetoacetyl-CoA | cytosol | 2.3.1.16, 2.3.1.9 | ECUMN_2562 and ECUMN_2681 and ECUMN_4369 | -
L-Isoleucine:2-oxoglutarate aminotransferase | 2-Oxoglutarate + L-Isoleucine <-> L-Glutamate + 3MOP | cytosol | 2.6.1.42 | ECUMN_4296 | -
L-Valine:2-oxoglutarate aminotransferase | 2-Oxoglutarate + L-Valine <-> L-Glutamate + 3-Methyl-2-oxobutanoate | cytosol | 2.6.1.42, 2.6.1.6 | ECUMN_4296 | -
L-Leucine:2-oxoglutarate aminotransferase | 2-Oxoglutarate + L-Leucine <-> L-Glutamate + 4MOP | cytosol | 2.6.1.42, 2.6.1.6, 2.6.1.67 | ECUMN_4296 | -
(S)-3-Hydroxyisobutyryl-CoA hydro-lyase | H2O + Methacrylyl-CoA <-> (S)-3-Hydroxyisobutyryl-CoA | cytosol | 4.2.1.17 | ECUMN_2680 and ECUMN_4370 | -
(2S,3S)-3-Hydroxy-2-methylbutanoyl-CoA hydro-liase | 2-methyl-3-hydroxy-butyryl-CoA <-> H2O + Tiglyl-CoA | cytosol | 4.2.1.17 | ECUMN_2680 and ECUMN_4370 | -
(R)-Methylmalonyl-CoA CoA-carbonylmutase | L-methylmalonyl-CoA <-> Succinyl-CoA | cytosol | 5.4.99.2 | ECUMN_3261 | -

Genes: ECUMN_2680, ECUMN_4370, ECUMN_4296, ECUMN_3261, ECUMN_2562, ECUMN_2681, ECUMN_4369

Subsystem: Valine, leucine and isoleucine degradation